Pathway: Xylene degradation - Limnohabitans sp. TEGF004
KEGG pathway limt00622
Organism: Limnohabitans sp. TEGF004 (Prokaryotes > Bacteria > Betaproteobacteria > Limnohabitans)
Projected from a reference pathway through KEGG orthologs, so not all of it need apply to this organism.
Only part of this genome's gene assignments is listed here.
Class: Metabolism > Xenobiotics biodegradation and metabolism

[Reactions]
cis-1,2-Dihydroxy-4-methylcyclohexa-3,5-diene-1-carboxylate => 4-Methylcatechol. cis-1,2-Dihydroxy-4-methylcyclohexa-3,5-diene-1-carboxylate + NAD+ <=> 4-Methylcatechol + CO2 + NADH + H+ (R05292, EC 1.3.1.67). Catalysed by dihydroxycyclohexadiene carboxylate dehydrogenase: benD (LTEGF4_17880).
1,2-Dihydroxy-6-methylcyclohexa-3,5-dienecarboxylate => 2,3-Dihydroxytoluene. 1,2-Dihydroxy-6-methylcyclohexa-3,5-dienecarboxylate + NAD+ <=> 2,3-Dihydroxytoluene + NADH + CO2 + H+ (R05314, EC 1.3.1.68). Catalysed by dihydroxycyclohexadiene carboxylate dehydrogenase: benD.
1,6-Dihydroxy-5-methylcyclohexa-2,4-dienecarboxylate => 2,3-Dihydroxytoluene. 1,6-Dihydroxy-5-methylcyclohexa-2,4-dienecarboxylate + NAD+ <=> 2,3-Dihydroxytoluene + CO2 + NADH + H+ (R05309, EC 1.3.1.-). Catalysed by dihydroxycyclohexadiene carboxylate dehydrogenase: benD.
cis-1,2-Dihydroxy-4-methylcyclohexa-3,5-diene-1-carboxylate => 4-Methylcatechol. cis-1,2-Dihydroxy-4-methylcyclohexa-3,5-diene-1-carboxylate + NADP+ <=> 4-Methylcatechol + CO2 + NADPH + H+ (R05293, EC 1.3.1.67). Catalysed by dihydroxycyclohexadiene carboxylate dehydrogenase: benD.

[Modules complete in this genome]
Benzoate degradation, benzoate => catechol / methylbenzoate => methylcatechol (M00551)
